agita_genomic (mishakula-group/Dechloromonas_agitata_GSM): S-adenosyl-L-methionine cycle II
Organism: an organism or community that the file does not name
3 reactions and 2 genes.

reaction | equation | compartment | EC | gene rule | PMID
MHPGLUT: 5-Methyltetrahydropteroyltri-L-glutamate:L-homocysteine S-methyltransferase | Homocysteine-c0 + 5-Methyltetrahydropteroyltri-L-glutamate-c0 => L-Methionine-c0 + Tetrahydropteroyltri-L-glutamate-c0 | cytosol | 2.1.1.14 | - | -
rxn16206_c0: 5-methyltetrahydropteroyltri-L-glutamate:L-selenohomocysteine Se-methyltransferase | 5-Methyltetrahydropteroyltri-L-glutamate-c0 + Selenohomocysteine-c0 <=> Tetrahydropteroyltri-L-glutamate-c0 + Selenomethionine-c0 | cytosol | 2.1.1.13 | NZ_KI912532_1_830171_833677 | -
MATm: ATP:L-methionine S-adenosyltransferase | H2O-c0 + ATP-c0 + L-Methionine-c0 => PPi-c0 + Phosphate-c0 + H+-c0 + S-Adenosyl-L-methionine-c0 | cytosol | 2.5.1.6, 2.4.2.13 | NZ_KI912532_1_660036_661193 | -

Genes: NZ_KI912532_1_660036_661193, NZ_KI912532_1_830171_833677